Nitrogen metabolism in Chondromyces crocatus
Subsystem of KBase model GCF_001189295.1, a genome-scale metabolic model of Chondromyces crocatus. It holds 3 reactions and 3 genes.
The model file names no subsystems; reactions are grouped by the subsystem or pathway that their identifiers have in BiGG, VMH, KEGG or MetaCyc, so a group may be only a fragment of its pathway.

1. carbonate hydro-lyase (carbon-dioxide-forming), EC 4.2.1.1
   H+ + H2CO3 <=> H2O + CO2  (cytosol)
   Genes: CMC5_RS02150 and CMC5_RS02145

2. nitric oxide, NAD(P)H2:oxygen oxidoreductase, EC 1.14.12.17
   NADH + 2 O2 + 2 NO <=> NAD + H+ + 2 Nitrate  (cytosol)
   Genes: CMC5_RS13870

3. nitric oxide, NADPH2:oxygen oxidoreductase, EC 1.14.12.17
   NADPH + 2 O2 + 2 NO <=> NADP + H+ + 2 Nitrate  (cytosol)
   Genes: CMC5_RS13870

Genes: CMC5_RS02150, CMC5_RS02145, CMC5_RS13870